One subsystem of GCA_000828055.2 (dienerlab/2026_strain_course), a genome-scale metabolic model of an organism or community that the file does not name: 3 reactions and 2 genes.

- Glycolate + Ubiquinone-8 -> Glyoxalate + Ubiquinol-8 in the cytosol. Glycolate oxidase (EC 1.1.99.14), encoded by CP010523_2_2166.
- H2O + Glyoxalate + Acetyl-CoA -> H+ + CoA + L-Malate in the cytosol. acetyl-CoA:glyoxylate C-acetyltransferase (thioester-hydrolysing, carboxymethyl-forming) (EC 2.3.3.9), encoded by CP010523_2_4843.
- H+ + FAD + Glycolate -> Glyoxalate + FADH2 in the cytosol. Glycolate:(FAD) 2-oxidoreductase (EC 1.1.99.14), encoded by CP010523_2_2166.

Subsystem: glycolate and glyoxylate degradation II